# ABC transporters - Escherichia coli O6:K15:H31 536 (UPEC)
KEGG pathway ecp02010
Organism: Escherichia coli O6:K15:H31 536 (UPEC) (Prokaryotes > Bacteria > Enterobacteria > Escherichia)
Derived from the reference map by orthology, which does not show that the pathway is active here.
Class: Environmental Information Processing > Membrane transport

Interactions and regulation (reference wiring, genes placed by orthology)
Sulfate/Thiosulfate is linked to the complex of ECP_2445 [cysA] + ECP_2446 [cysW] + ECP_2447 [cysU] + ECP_2448 [cysP] (relation type not given).
Orthophosphate is linked to the complex of ECP_3924 [pstB] + ECP_3925 [pstA] + ECP_3926 [pstC] + ECP_3927 [pstS] (relation type not given).
L-Lysine/L-Arginine/L-Ornithine is linked to the complex of ECP_2349 [argT] + ECP_2347 [hisQ] + ECP_2346 [hisM] + ECP_2345 [hisP] (relation type not given).
L-Glutamine is linked to the complex of ECP_0823 [glnQ] + ECP_0824 [glnP] + ECP_0825 [glnH] (relation type not given).
Orthophosphoric monoester is linked to the complex of ECP_4348 [phnC] + ECP_4346 [phnE] + ECP_4347 [phnD] (relation type not given).
L-Histidine is linked to the complex of ECP_2345 [hisP] + ECP_2347 [hisQ] + ECP_2346 [hisM] + ECP_2348 [hisJ] (relation type not given).
Capsular polysaccharide is linked to the complex of ECP_3036 [kpsM] + ECP_3035 [kpsT] + ECP_3021 [kpsE] (relation type not given).
Taurine is linked to the complex of ECP_0429 [tauB] + ECP_0430 [tauC] (relation type not given).
Alkanesulfonate is linked to the complex of ECP_0945 [ssuB] + ECP_0946 [ssuC] + ECP_0948 [ssuA] (relation type not given).
L-Arginine is linked to the complex of ECP_0879 [artP] + ECP_0877 [artQ] + ECP_0876 [artM] + ECP_0878 [artI] (relation type not given).
L-Glutamate/L-Aspartate is linked to the complex of ECP_0675 [gltL] + ECP_0677 [gltJ] + ECP_0676 [gltK] + ECP_0678 [gltI] (relation type not given).
Spermidine/Putrescine is linked to the complex of ECP_1120 [potA] + ECP_1119 [potB] + ECP_1118 [potC] + ECP_1117 [potD] (relation type not given).
Thiamine is linked to the complex of ECP_0069 [thiQ] + ECP_0070 [thiP] + ECP_0071 [thiB] (relation type not given).
Molybdate is linked to the complex of ECP_0771 [modF] + ECP_0777 [modC] + ECP_0776 [modB] + ECP_0775 [modA] (relation type not given).
L-Amino acid is linked to the complex of ECP_3366 [aapP] + ECP_3365 [aapM] + ECP_3364 [aapQ] + ECP_3363 [aapJ] (relation type not given).
Lipoprotein is linked to the complex of ECP_1110 [lolD] + ECP_1109 [lolC_E_F] (relation type not given).
Putrescine is linked to the complex of ECP_0871 [potI] + ECP_0869 [potG] + ECP_0868 [potF] + ECP_0870 [potH] (relation type not given).
Lipopolysaccharide is linked to the complex of ECP_3289 [lptB] + ECP_3064 [lptG]/ECP_4511 [lptG] + ECP_4510 [lptF]/ECP_3065 [lptF] (relation type not given).
Heme is linked to the complex of ECP_2242 [ccmA] + ECP_2241 [ccmB] (relation type not given).
Maltose/Maltodextrin is linked to the complex of ECP_4253 [malK]/ECP_1371 [msmX] + ECP_4250 [malG] + ECP_4251 [malF] + ECP_4252 [malE] (relation type not given).
Betaine/Choline/L-Proline is linked to the complex of ECP_2643 [proV] + ECP_2644 [proW] + ECP_2645 [proX] (relation type not given).
Betaine/Choline/L-Proline is linked to the complex of ECP_2168 [opuA] + ECP_2167 [opuBD]/ECP_2169 [opuBD] + ECP_2170 [opuC] (relation type not given).
Galactose oligosaccharide/Cyclomaltodextrin/Maltodextrin is linked to ECP_4253 [malK]/ECP_1371 [msmX] (relation type not given).
L-Valine/L-Leucine/L-Isoleucine is linked to the complex of ECP_3547 [livF] + ECP_3548 [livG] + ECP_3549 [livM] + ECP_3550 [livH] + ECP_3551 [livK]/ECP_3553 [livK] (relation type not given).
Melibiose/Raffinose/Isomaltotriose is linked to ECP_1371 [msmX] (relation type not given).
Mannitol/D-Sorbitol is linked to ECP_4253 [malK]/ECP_1371 [msmX] (relation type not given).
D-Methionine is linked to the complex of ECP_0209 [metN] + ECP_0208 [metI] + ECP_3866 [metQ]/ECP_0207 [metQ] (relation type not given).
Sucrose/Maltose/alpha,alpha-Trehalose is linked to ECP_1371 [msmX] (relation type not given).
Oligopeptide is linked to the complex of ECP_1294 [oppF] + ECP_1293 [oppD] + ECP_1292 [oppC] + ECP_1291 [oppB] + ECP_1290 [oppA] (relation type not given).
Dipeptide/Heme/5-Aminolevulinate is linked to the complex of ECP_3641 [dppF] + ECP_3642 [dppD] + ECP_3643 [dppC] + ECP_3644 [dppB] + ECP_3646 [dppA] (relation type not given).
alpha,alpha-Trehalose/Maltose is linked to ECP_4253 [malK] (relation type not given).
Glutathione is linked to the complex of ECP_0842 [gsiA] + ECP_0846 [gsiD] + ECP_0845 [gsiC] + ECP_0844 [gsiB] (relation type not given).
Nickel(2+) is linked to the complex of ECP_3575 [nikE] + ECP_3574 [nikD] + ECP_3573 [nikC] + ECP_3572 [nikB] + ECP_3571 [nikA] (relation type not given).
Cellobiose is linked to ECP_1371 [msmX] (relation type not given).
alpha-1,5-L-Arabinobiose/alpha-1,5-L-Arabinotriose/alpha-1,5-L-Arabinotetraose is linked to ECP_1371 [msmX] (relation type not given).
Chitobiose is linked to ECP_1371 [msmX] (relation type not given).
Phospholipid is linked to the complex of ECP_3282 [mlaF] + ECP_3281 [mlaE] + ECP_3279 [mlaC] + ECP_3280 [mlaD] + ECP_3278 [mlaB] (relation type not given).
Vitamin B12 is linked to the complex of ECP_1657 [btuD] + ECP_1659 [btuC] + ECP_0168 [btuF] (relation type not given).
Coelichelin/Fe-enterobactin is linked to the complex of ECP_0624 [fepB] + ECP_0622 [fepD] + ECP_0620 [fepC] + ECP_0621 [fepG] (relation type not given).
Fe(III)hydroxamate is linked to the complex of ECP_0162 [fhuD] + ECP_0163 [fhuB] + ECP_0161 [fhuC] (relation type not given).
D-Glucose/D-Mannose is linked to ECP_1371 [msmX] (relation type not given).
Zinc cation is linked to the complex of ECP_1802 [znuC] + ECP_1803 [znuB] + ECP_1801 [znuA] (relation type not given).
Fe2+/Manganese is linked to the complex of ECP_1191 [sitB] + ECP_1189 [sitD] + ECP_1190 [sitC] + ECP_1192 [sitA] (relation type not given).
L-Arabinose is linked to the complex of ECP_1841 [araG] + ECP_1840 [araH] + ECP_1842 [araF] (relation type not given).
Methyl beta-D-galactoside is linked to the complex of ECP_2188 [mglA] + ECP_2187 [mglC] + ECP_2189 [mglB] (relation type not given).
D-Xylose is linked to the complex of ECP_3670 [xylG] + ECP_3671 [xylH] + ECP_3669 [xylF] (relation type not given).
AI-2/D-Ribose/D-Xylose is linked to the complex of ECP_3345 [rbsA]/ECP_3948 [rbsA] + ECP_3344 [rbsC] + ECP_3346 [rbsB]/ECP_3951 [rbsB] (relation type not given).
D-Galactofuranose is linked to the complex of ECP_4477 [ytfQ] + ECP_4478 [ytfR] + ECP_4479 [ytfT]/ECP_4480 [ytfT] (relation type not given).
D-Allose is linked to the complex of ECP_4330 [alsA] + ECP_4331 [alsB] (relation type not given).
Biotin is linked to the complex of ECP_2919 [ecfT] + ECP_2920 [ecfA1] + ECP_2921 [ecfA2] (relation type not given).
sn-Glycerol 3-phosphate is linked to the complex of ECP_3543 [ugpC] + ECP_3544 [ugpE] + ECP_3545 [ugpA] + ECP_3546 [ugpB] (relation type not given).

Genes
ECP_2448: thiosulfate-binding protein precursor [K02048]
ECP_4126: sulfate-binding protein precursor [K23163]
ECP_2447: sulfate transport system permease protein CysT [K02046]
ECP_2446: ABC superfamily (membrane), thiosulfate permease W protein [K02047]
ECP_2445: sulfate transport ATP-binding protein Cysa [K02045; EC 7.3.2.3]
ECP_0430: taurine transport system permease protein TauC [K15552]
ECP_0429: taurine transport ATP-binding protein TauB [K10831; EC 7.6.2.7]
ECP_0948: putative aliphatic sulfonates binding protein precursor [K15553]
ECP_0946: putative aliphatic sulfonates transport permease protein [K15554]
ECP_0945: putative aliphatic sulfonates transport ATP-binding protein [K15555; EC 7.6.2.14]
ECP_0775: molybdate-binding periplasmic protein precursor [K02020]
ECP_0776: molybdenum transport system permease protein ModB [K02018]
ECP_0777: molybdenum transport ATP-binding protein ModC [K02017; EC 7.3.2.5]
ECP_0771: putative molybdenum transport ATP-binding protein ModF [K05776]
ECP_0071: thiamine-binding periplasmic protein precursor [K02064]
ECP_0070: thiamine transport system permease protein ThiP [K02063]
ECP_0069: thiamine transport ATP-binding protein ThiQ [K02062; EC 7.6.2.15]
ECP_1117: spermidine/putrescine-binding periplasmic protein precursor [K11069]
ECP_1118: spermidine/putrescine transport system permease protein PotC [K11070]
ECP_1119: spermidine/putrescine transport system permease protein PotB [K11071]
ECP_1120: spermidine/putrescine transport ATP-binding protein PotA [K11072; EC 7.6.2.11]
ECP_0868: putrescine-binding periplasmic protein precursor [K11073]
ECP_0871: putrescine transport system permease protein PotI [K11074]
ECP_0870: putrescine transport system permease protein PotH [K11075]
ECP_0869: putrescine transport ATP-binding protein PotG [K11076; EC 7.6.2.16]
ECP_2645: glycine betaine-binding periplasmic protein precursor [K02002]
ECP_2644: glycine betaine/L-proline transport system permease protein ProW [K02001]
ECP_2643: glycine betaine/L-proline transport ATP-binding protein ProV [K02000; EC 7.6.2.9]
ECP_2170: hypothetical protein YehZ precursor [K05845]
ECP_2167: hypothetical ABC transporter permease protein YehW [K05846]
ECP_2169: hypothetical ABC transporter permease protein YehY [K05846]
ECP_2168: hypothetical ABC transporter ATP-binding protein YehX [K05847; EC 7.6.2.9]
ECP_4252: maltose-binding periplasmic protein precursor [K10108]
ECP_4251: maltose transport system permease protein MalF [K10109]
ECP_4250: maltose transport system permease protein MalG [K10110]
ECP_4253: maltose/maltodextrin transport ATP-binding protein Malk [K10111; EC 7.5.2.-]
ECP_1371: hypothetical ABC transporter [K10112; EC 7.5.2.-]
ECP_2549: ABC transporter periplasmic binding protein YphF precursor [K23545]
ECP_2547: hypothetical ABC transporter permease protein YphD [K23546]
ECP_2548: hypothetical ABC transporter ATP-binding protein YphE [K23547]
ECP_3279: hypothetical protein YrbC (putative toluene tolerance protein) [K07323]
ECP_3280: hypothetical protein YrbD precursor [K02067]
ECP_3281: putative membrane protein [K02066]
ECP_3278: hypothetical protein YrbB [K07122]
ECP_3282: hypothetical ABC transporter ATP-binding protein YrbF [K02065]
ECP_3346: putative sugar uptake ABC transporter periplasmic solute-binding protein [K10439]
ECP_3951: D-ribose-binding periplasmic protein precursor [K10439]
ECP_3344: putative sugar uptake ABC transporter permease protein [K10440]
ECP_3345: putative sugar uptake ABC transporter ATP-binding protein [K10441; EC 7.5.2.7]
ECP_3948: ribose transport ATP-binding protein RbsA [K10441; EC 7.5.2.7]
ECP_3947: high affinity ribose transport protein RbsD [K06726; EC 5.4.99.62]
ECP_1842: L-arabinose-binding periplasmic protein precursor [K10537]
ECP_1840: probable L-arabinose transmembrane ABC transporter protein [K10538]
ECP_1841: L-arabinose transport ATP-binding protein AraG [K10539; EC 7.5.2.12]
ECP_4477: ABC transporter periplasmic binding protein YtfQ precursor [K23508]
ECP_4479: hypothetical ABC transporter permease protein YtfT [K23509]
ECP_4480: hypothetical ABC transporter permease protein YjfF [K23509]
ECP_4478: putative sugar transport system ATP-binding protein [K10820; EC 7.5.2.9]
ECP_2189: D-galactose-binding periplasmic protein precursor [K10540]
ECP_2187: galactoside transport system permease protein MglC [K10541]
ECP_2188: galactoside transport ATP-binding protein MglA [K10542; EC 7.5.2.11]
ECP_3669: D-xylose-binding periplasmic protein precursor [K10543]
ECP_3671: xylose transport system permease protein XylH [K10544]
ECP_3670: D-xylose transport ATP-binding protein XylG [K10545; EC 7.5.2.10]
ECP_4331: D-allose-binding periplasmic protein precursor [K10549]
ECP_4330: D-allose transport ATP-binding protein AlsA [K10551; EC 7.5.2.8]
ECP_3546: glycerol-3-phosphate-binding periplasmic protein precursor [K05813]
ECP_3545: SN-glycerol-3-phosphate transport system permease protein UgpA [K05814]
ECP_3544: SN-glycerol-3-phosphate transport system permease protein UgpE [K05815]
ECP_3543: SN-glycerol-3-phosphate transport ATP-binding protein UgpC [K05816; EC 7.6.2.10]
ECP_3927: phosphate-binding periplasmic protein precursor [K02040]
ECP_3926: phosphate transport system permease protein PstC [K02037]
ECP_3925: phosphate transport system permease protein PstA [K02038]
ECP_3924: phosphate transport ATP-binding protein PstB [K02036; EC 7.3.2.1]
ECP_4347: PhnD protein [K02044]
ECP_4346: phosphonates transport system permease protein PhnE [K02042]
ECP_4348: HisP-like nucleotide binding protein (PhnC) [K02041; EC 7.3.2.2]
ECP_2349: lysine-arginine-ornithine-binding periplasmic protein [K10013]
ECP_2346: histidine transport system permease protein HisM [K10015]
ECP_2347: histidine transport system permease protein HisQ [K10016]
ECP_2345: histidine transport ATP-binding protein HisP [K10017; EC 7.4.2.1]
ECP_2348: histidine-binding periplasmic protein precursor [K10014]
ECP_0825: glutamine-binding periplasmic protein precursor [K10036]
ECP_0824: glutamine transport system permease protein GlnP [K10037]
ECP_0823: glutamine transport ATP-binding protein GlnQ [K10038; EC 7.4.2.1]
ECP_0878: arginine-binding periplasmic protein 1 precursor [K09997]
ECP_0876: arginine transport system permease protein ArtM [K09998]
ECP_0877: arginine transport system permease protein ArtQ [K09999]
ECP_0879: arginine transport ATP-binding protein ArtP [K10000; EC 7.4.2.1]
ECP_0678: glutamate/aspartate periplasmic binding protein precursor [K10001]
ECP_0676: glutamate/aspartate transport system permease protein GltK [K10002]
ECP_0677: glutamate/aspartate transport system permease protein GltJ [K10003]
ECP_0675: glutamate/aspartate transport ATP-binding protein GltL [K10004; EC 7.4.2.1]
ECP_3363: putative amino-acid ABC transporter binding protein YhdW precursor [K09969]
ECP_3364: hypothetical amino-acid ABC transporter permease protein YhdX [K09970]
ECP_3365: hypothetical amino-acid ABC transporter permease protein YhdY [K09971]
ECP_3366: hypothetical amino-acid ABC transporter ATP-binding protein YhdZ [K09972; EC 7.4.2.1]
ECP_3551: leucine-specific binding protein precursor [K01999]
ECP_3553: Leu/Ile/Val-binding protein precursor [K01999]
ECP_3550: high-affinity branched-chain amino acid transport system permease protein LivH [K01997]
ECP_3549: high-affinity branched-chain amino acid transport system permease protein LivM [K01998]
ECP_3548: high-affinity branched-chain amino acid transport ATP-binding protein LivG [K01995]
ECP_3547: high-affinity branched-chain amino acid transport ATP-binding protein LivF [K01996]
ECP_3866: putative lipoprotein [K02073]
ECP_0207: putative lipoprotein YaeC precursor [K02073]
ECP_0208: hypothetical ABC transporter permease protein YaeE [K02072]
ECP_0209: ABC transporter ATP-binding protein [K02071]
ECP_1290: periplasmic oligopeptide-binding protein precursor [K15580]
ECP_1291: oligopeptide transport system permease protein OppB [K15581]
ECP_1292: oligopeptide transport system permease protein OppC [K15582]
ECP_1293: oligopeptide transport ATP-binding protein OppD [K15583]
ECP_1294: oligopeptide transport ATP-binding protein OppF [K10823]
ECP_3646: periplasmic dipeptide transport protein precursor [K12368]
ECP_3644: dipeptide transport system permease protein DppB [K12369]
ECP_3643: dipeptide transport system permease protein DppC [K12370]
ECP_3642: dipeptide transport ATP-binding protein DppD [K12371]
ECP_3641: dipeptide transport ATP-binding protein DppF [K12372]
ECP_1352: peptide transport periplasmic protein SapA precursor [K19226]
ECP_1351: peptide transport system permease protein SapB [K19227]
ECP_1350: peptide transport system permease protein SapC [K19228]
ECP_1349: peptide transport system ATP-binding protein SapD [K19229]
ECP_1348: peptide transport system ATP-binding protein SapF [K19230]
ECP_3571: nickel-binding periplasmic protein precursor [K15584]
ECP_3572: nickel transport system permease protein NikB [K15585]
ECP_3573: nickel transport system permease protein NikC [K15586]
ECP_3574: nickel transport ATP-binding protein NikD [K15587; EC 7.2.2.11]
ECP_3575: nickel transport ATP-binding protein NikE [K10824; EC 7.2.2.11]
ECP_0844: hypothetical protein [K13889]
ECP_0845: putative ABC transporter periplasmic binding protein [K13890]
ECP_0846: putative ABC transporter inner membrane component [K13891]
ECP_0842: hypothetical ABC transporter ATP-binding protein [K13892]
ECP_2218: hypothetical protein YejA precursor [K13893]
ECP_2219: hypothetical ABC transporter permease protein YejB [K13894]
ECP_2220: hypothetical ABC transporter permease protein YejE [K13895]
ECP_2221: hypothetical ABC transporter ATP-binding protein YejF [K13896]
ECP_0624: ferrienterobactin-binding periplasmic protein precursor [K23185]
ECP_0622: ferric enterobactin transport system permease protein FepD [K23186]
ECP_0621: ferric enterobactin transport system permease protein FepG [K23187]
ECP_0620: ferric enterobactin transport ATP-binding protein FepC [K23188; EC 7.2.2.17, 7.2.2.-]
ECP_0162: ferrichrome-binding periplasmic protein precursor [K23227]
ECP_0163: ferrichrome transport system permease protein FhuB [K23228]
ECP_0161: ferrichrome transport ATP-binding protein FhuC [K10829; EC 7.2.2.16]
ECP_0168: periplasmic binding protein [K06858]
ECP_1659: vitamin B12 transport system permease protein BtuC [K06073]
ECP_1657: vitamin B12 transport ATP-binding protein BtuD [K06074; EC 7.6.2.8]
ECP_1801: high-affinity zinc uptake system protein ZnuA precursor [K09815]
ECP_1803: high-affinity zinc uptake system membrane protein ZnuB [K09816]
ECP_1802: high-affinity zinc uptake system ATP-binding protein ZnuC [K09817; EC 7.2.2.20]
ECP_1192: iron transport protein, periplasmic-binding protein [K11604]
ECP_1190: iron transport protein, inner membrane component [K11605]
ECP_1189: iron transport protein, inner membrane component [K11606]
ECP_1191: iron transport protein, ATP-binding component [K11607]
ECP_2919: ABC transporter permease protein [K16785]
ECP_2920: possible ABC-transport protein, ATP-binding component [K16786; EC 7.-.-.-]
ECP_2921: possible ABC-transport protein, ATP-binding component [K16787; EC 7.-.-.-]
ECP_3021: capsule polysaccharide export inner-membrane protein KpsE [K10107]
ECP_3036: polysialic acid transport protein KpsM [K09688]
ECP_3035: polysialic acid transport ATP-binding protein KpsT [K09689; EC 7.6.2.12]
ECP_1109: lipoprotein releasing system transmembrane protein LolC [K09808]
ECP_1110: lipoprotein releasing system ATP-binding protein LolD [K09810; EC 7.6.2.-]
ECP_2238: cytochrome c-type biogenesis protein CcmD [K02196]
ECP_2241: cytochrome c-type biogenesis protein CcmB [K02194]
ECP_2242: cytochrome c-type biogenesis ATP-binding protein CcmA [K02193; EC 7.6.2.5]
ECP_4510: putative membrane protein YjgP [K07091]
ECP_3065: putative permease [K07091]
ECP_3064: putative permease [K11720]
ECP_4511: putative membrane protein YjgQ [K11720]
ECP_3289: probable ABC transporter ATP-binding protein YhbG [K06861; EC 7.5.2.5]
ECP_3555: cell division protein FtsX [K09811]
ECP_3556: cell division ATP-binding protein FtsE [K09812]
ECP_1940: putative inner membrane ABC-transporter (YbtP) [K14698; EC 7.-.-.-]
ECP_1939: inner membrane ABC-transporter YbtQ [K14699; EC 7.-.-.-]
ECP_0925: probable transport ATP-binding protein [K11085; EC 7.5.2.6]
ECP_0509: multidrug resistance-like ATP-binding protein MdlA [K18889]
ECP_0510: multidrug resistance-like ATP-binding protein MdlB [K18890]
ECP_0305: putative ATP binding cassette (ABC) transporter [K18895]
ECP_3828: alpha-hemolysin translocation ATP-binding protein HlyB [K11004]
ECP_4554: alpha-hemolysin translocation ATP-binding protein HlyB [K11004]
ECP_0900: transport ATP-binding protein CydC [K16012]
ECP_0901: transport ATP-binding protein CydD [K16013]
ECP_0894: macrolide-specific ABC-type efflux carrier [K05685; EC 7.6.2.-]
ECP_2254: hypothetical ABC transporter [K06159]
ECP_1492: hypothetical ABC transporter ATP-binding protein YddA [K02471]
